495.30 (emmamglass/ProbioticsAndWomensHealth): Metabolism of xenobiotics by cytochrome P450
Organism: Neisseria elongata
20 reactions and 9 genes.
The model file names no subsystems; reactions are grouped by the subsystem or pathway that their identifiers have in BiGG, VMH, KEGG or MetaCyc, so a group may be only a fragment of its pathway.
Identifiers like mrm:A7982_02346 are KEGG genes, often of other species, which seem to stand in for this genome's matching genes.

1. glutathione-S-transferase, EC 2.5.1.18
   GSH + 2,3-Epoxyaflatoxin B1 <-> Aflatoxin B1exo-8,9-epoxide-GSH  (cytosol)
   Genes: mrm:A7982_02346 or hsi:BOX17_13615 or halc:EY643_12955 or cthe:Chro_0852 or oto:ADJ79_08785 or nei:BG910_10495

2. 1,1-Dichloroethylene-Epoxide:Glutathione S-(Chloroepoxyethyl)Transferase [2-(S-Glutathionyl)Acetyl-Chloride-Forming], EC 2.5.1.18
   2,2-Dichlorooxirane + GSH <-> 2-(S-Glutathionyl)acetyl chloride + Cl- + H+  (cytosol)
   Genes: mrm:A7982_02346 or hsi:BOX17_13615 or halc:EY643_12955 or cthe:Chro_0852 or oto:ADJ79_08785 or nei:BG910_10495

3. Trichloroethene:Glutathione S-(1,2-Dichlorovinyl)Transferase, EC 2.5.1.18
   TCE + GSH <-> DCVG + H+ + Cl-  (cytosol)
   Genes: mrm:A7982_02346 or hsi:BOX17_13615 or halc:EY643_12955 or cthe:Chro_0852 or oto:ADJ79_08785 or nei:BG910_10495

4. 2-(S-Glutathionyl)Acetyl-Chloride:Glutathione 2-(S-Glutathionyl)Acetyltransferase, EC 2.5.1.18
   GSH + 2-(S-Glutathionyl)acetyl chloride <-> 2-(S-Glutathionyl)acetyl glutathione + H+ + Cl-  (cytosol)
   Genes: mrm:A7982_02346 or hsi:BOX17_13615 or halc:EY643_12955 or cthe:Chro_0852 or oto:ADJ79_08785 or nei:BG910_10495

5. Chloroacetyl-Chloride:Glutathione S-Chloroacetyltransferase, EC 2.5.1.18
   Chloroacetyl chloride + GSH <-> S-(2-Chloroacetyl)glutathione + H+ + Cl-  (cytosol)
   Genes: mrm:A7982_02346 or hsi:BOX17_13615 or halc:EY643_12955 or cthe:Chro_0852 or oto:ADJ79_08785 or nei:BG910_10495

6. 1-Nitro-5-Hydroxy-6-Glutathionyl-5,6-Dihydronaphthalene Glutathione-Lyase (Epoxide-Forming), EC 2.5.1.18
   1-Nitronaphthalene-5,6-oxide + GSH <-> 1-Nitro-5-hydroxy-6-glutathionyl-5,6-dihydronaphthalene  (cytosol)
   Genes: mrm:A7982_02346 or hsi:BOX17_13615 or halc:EY643_12955 or cthe:Chro_0852 or oto:ADJ79_08785 or nei:BG910_10495

7. 1-Nitro-7-Hydroxy-8-Glutathionyl-7,8-Dihydronaphthalene Glutathione-Lyase (Epoxide-Forming), EC 2.5.1.18
   1-Nitronaphthalene-7,8-oxide + GSH <-> 1-Nitro-7-hydroxy-8-glutathionyl-7,8-dihydronaphthalene  (cytosol)
   Genes: mrm:A7982_02346 or hsi:BOX17_13615 or halc:EY643_12955 or cthe:Chro_0852 or oto:ADJ79_08785 or nei:BG910_10495

8. 2,3-Dihydro-2-S-Glutathionyl-3-Hydroxy Bromobenzene Glutathione-Lyase (Epoxide-Forming), EC 2.5.1.18
   Bromobenzene-2,3-oxide + GSH <-> 2,3-Dihydro-2-S-glutathionyl-3-hydroxy bromobenzene  (cytosol)
   Genes: mrm:A7982_02346 or hsi:BOX17_13615 or halc:EY643_12955 or cthe:Chro_0852 or oto:ADJ79_08785 or nei:BG910_10495

9. 7,8-dihydro-7-hydroxy-8-S-glutathionyl-benzo[a]pyrene hydrolase, EC 2.5.1.18
   Benzo[a]pyrene-cis-7,8-dihydrodiol + GSH <-> 7,8-Dihydro-7-hydroxy-8-S-glutathionyl-benzo[a]pyrene + H2O  (cytosol)
   Genes: mrm:A7982_02346 or hsi:BOX17_13615 or halc:EY643_12955 or cthe:Chro_0852 or oto:ADJ79_08785 or nei:BG910_10495

10. (1S)-Hydroxy-(2S)-Glutathionyl-1,2-Dihydronaphthalene Glutathione-Lyase (Epoxide-Forming), EC 2.5.1.18
   (1S,2R)-Naphthalene epoxide + GSH <-> (1S)-Hydroxy-(2S)-glutathionyl-1,2-dihydronaphthalene  (cytosol)
   Genes: mrm:A7982_02346 or hsi:BOX17_13615 or halc:EY643_12955 or cthe:Chro_0852 or oto:ADJ79_08785 or nei:BG910_10495

11. S-(2,2-Dichloro-1-Hydroxy)Ethyl-Glutathione 2,2-Dichloroacetaldehyde-Lyase (Glutathione-Forming), EC 2.5.1.18
   2,2-Dichloroacetaldehyde + GSH <-> S-(2,2-Dichloro-1-hydroxy)ethyl glutathione  (cytosol)
   Genes: mrm:A7982_02346 or hsi:BOX17_13615 or halc:EY643_12955 or cthe:Chro_0852 or oto:ADJ79_08785 or nei:BG910_10495

12. 4,5-Dihydro-4-Hydroxy-5-S-Glutathionyl-Benzo[A]Pyrene Glutathione-Lyase (Epoxide-Forming), EC 2.5.1.18
   Benzo[a]pyrene-4,5-oxide + GSH <-> 4,5-Dihydro-4-hydroxy-5-S-glutathionyl-benzo[a]pyrene  (cytosol)
   Genes: mrm:A7982_02346 or hsi:BOX17_13615 or halc:EY643_12955 or cthe:Chro_0852 or oto:ADJ79_08785 or nei:BG910_10495

13. 2-Bromoacetaldehyde:Glutathione S-(Formylmethyl)Transferase, EC 2.5.1.18
   2-Bromoacetaldehyde + GSH <-> HBr + S-(Formylmethyl)glutathione + H+  (cytosol)
   Genes: mrm:A7982_02346 or hsi:BOX17_13615 or halc:EY643_12955 or cthe:Chro_0852 or oto:ADJ79_08785 or nei:BG910_10495

14. 1,2-Dibromoethane:Glutathione Ethylenetransferase, EC 2.5.1.18
   1,2-Dibromoethane + GSH <-> Glutathione episulfonium ion + H+ + 2 HBr  (cytosol)
   Genes: mrm:A7982_02346 or hsi:BOX17_13615 or halc:EY643_12955 or cthe:Chro_0852 or oto:ADJ79_08785 or nei:BG910_10495

15. (1R)-Glutathionyl-(2R)-Hydroxy-1,2-Dihydronaphthalene Glutathione-Lyase (Epoxide-Forming), EC 2.5.1.18
   GSH + (1S,2R)-Naphthalene epoxide <-> (1R)-Glutathionyl-(2R)-hydroxy-1,2-dihydronaphthalene  (cytosol)
   Genes: mrm:A7982_02346 or hsi:BOX17_13615 or halc:EY643_12955 or cthe:Chro_0852 or oto:ADJ79_08785 or nei:BG910_10495

16. 3,4-Dihydro-3-Hydroxy-4-S-Glutathionyl Bromobenzene Glutathione-Lyase (Epoxide-Forming), EC 2.5.1.18
   Bromobenzene-3,4-oxide + GSH <-> 3,4-Dihydro-3-hydroxy-4-S-glutathionyl bromobenzene  (cytosol)
   Genes: mrm:A7982_02346 or hsi:BOX17_13615 or halc:EY643_12955 or cthe:Chro_0852 or oto:ADJ79_08785 or nei:BG910_10495

17. 1-Nitro-5-Glutathionyl-6-Hydroxy-5,6-Dihydronaphthalene Glutathione-Lyase (Epoxide-Forming), EC 2.5.1.18
   GSH + 1-Nitronaphthalene-5,6-oxide <-> 1-Nitro-5-glutathionyl-6-hydroxy-5,6-dihydronaphthalene  (cytosol)
   Genes: mrm:A7982_02346 or hsi:BOX17_13615 or halc:EY643_12955 or cthe:Chro_0852 or oto:ADJ79_08785 or nei:BG910_10495

18. (1R)-Hydroxy-(2R)-Glutathionyl-1,2-Dihydronaphthalene Glutathione-Lyase (Epoxide-Forming), EC 2.5.1.18
   (1R,2S)-Naphthalene epoxide + GSH <-> (1R)-Hydroxy-(2R)-glutathionyl-1,2-dihydronaphthalene  (cytosol)
   Genes: mrm:A7982_02346 or hsi:BOX17_13615 or halc:EY643_12955 or cthe:Chro_0852 or oto:ADJ79_08785 or nei:BG910_10495

19. 1-Nitro-7-Glutathionyl-8-Hydroxy-7,8-Dihydronaphthalene Glutathione-Lyase (Epoxide-Forming), EC 2.5.1.18
   GSH + 1-Nitronaphthalene-7,8-oxide <-> 1-Nitro-7-glutathionyl-8-hydroxy-7,8-dihydronaphthalene  (cytosol)
   Genes: mrm:A7982_02346 or hsi:BOX17_13615 or halc:EY643_12955 or cthe:Chro_0852 or oto:ADJ79_08785 or nei:BG910_10495

20. Trichloroethanol:NAD+ oxidoreductase, EC 1.1.1.1
   Chloral hydrate + NADH + H+ <-> Trichloroethanol + H2O + NAD  (cytosol)
   Genes: reh:H16_B1699 or nel:NELON_09690 or std:SPPN_10495

Genes: mrm:A7982_02346, hsi:BOX17_13615, halc:EY643_12955, cthe:Chro_0852, oto:ADJ79_08785, nei:BG910_10495, reh:H16_B1699, nel:NELON_09690, std:SPPN_10495